Starch and sucrose metabolism in Streptococcus pneumoniae D39
Subsystem of AGORA2 Streptococcus pneumoniae D39, a genome-scale metabolic model of Streptococcus pneumoniae D39, version 2.01. It holds 19 reactions and 7 genes.

1. Amylomaltase (maltotriose), EC 2.4.1.25
   Maltose + maltotriose → D-glucose + Maltotetraose  (cytosol)
   Genes: SPD_RS10240
   MetaNetX MNXR94163

2. beta-glucosidase (methyl-alpha-D-glucoside), EC 3.2.1.21
   Water + alpha-Methyl-D-glucoside ⇌ D-glucose + methanol  (cytosol)
   Genes: SPD_RS09745 or SPD_RS01345
   MetaNetX MNXR94312

3. beta-glucosidase, EC 3.2.1.21
   Water + beta-Methylglucoside ⇌ D-glucose + methanol  (cytosol)
   Genes: SPD_RS01345 or SPD_RS09745
   MetaNetX MNXR94313

4. Amylomaltase (maltotetraose), EC 2.4.1.25
   Maltose + Maltotetraose → D-glucose + maltopentaose  (cytosol)
   Genes: SPD_RS10240
   MetaNetX MNXR94164

5. Amylomaltase (maltopentaose), EC 2.4.1.25
   Maltose + maltopentaose → D-glucose + Maltohexaose  (cytosol)
   Genes: SPD_RS10240
   MetaNetX MNXR94165

6. Amylomaltase (maltohexaose), EC 2.4.1.25
   Maltose + Maltohexaose → D-glucose + maltoheptaose  (cytosol)
   Genes: SPD_RS10240
   MetaNetX MNXR94166

7. Maltodextrin phosphorylase (maltoheptaose), EC 2.4.1.1
   maltoheptaose + hydrogenphosphate ⇌ D-Glucose 1-phosphate + Maltohexaose  (cytosol)
   Genes: SPD_RS10235
   MetaNetX MNXR39736

8. Maltodextrin phosphorylase (maltopentaose), EC 2.4.1.1
   maltopentaose + hydrogenphosphate ⇌ D-Glucose 1-phosphate + Maltotetraose  (cytosol)
   Genes: SPD_RS10235
   MetaNetX MNXR83380

9. Maltodextrin phosphorylase (maltohexaose), EC 2.4.1.1
   Maltohexaose + hydrogenphosphate ⇌ D-Glucose 1-phosphate + maltopentaose  (cytosol)
   Genes: SPD_RS10235
   MetaNetX MNXR39735

10. Alpha-Amylase, Extracellular (Glygn2 -> Glygn4)
   glycogen, structure 2 (glycogenin-1,6-{7[1,4-Glc], 4[1,4-Glc]}) + 8 Water → 8 D-glucose + glycogen, structure 4 (glycogenin-1,6-{2[1,4-Glc], [1,4-Glc]})  (extracellular space)
   MetaNetX MNXR95833

11. Oligo-1, 6-Glucosidase (Glygn4 -> Glygn5), Extracellular
   glycogen, structure 4 (glycogenin-1,6-{2[1,4-Glc], [1,4-Glc]}) + Water → D-glucose + glycogen, structure 5 (glycogenin-2[1,4-Glc])  (extracellular space)
   MetaNetX MNXR102083

12. Glucoamylase, Extracellular (Glygn5 -> Malt)
   glycogen, structure 5 (glycogenin-2[1,4-Glc]) + Water → Tyr-194 of apo-glycogenin protein (primer for glycogen synthesis) + Maltose  (extracellular space)
   MetaNetX MNXR100033

13. 1,4-beta-D-Glucan glucohydrolase, EC 3.2.1.21
   cellobiose + Water → 2 D-glucose  (cytosol)
   Genes: SPD_RS09745 or SPD_RS01345
   MetaNetX MNXR6106

14. beta-fructofuranosidase, EC 3.2.1.26
   Water + Sucrose 6-phosphate → D-Fructose + D-Glucose 6-phosphate  (cytosol)
   MetaNetX MNXR82862

15. glycogen synthase (ADPGlc), EC 2.4.1.21
   ADP alpha-D-glucoside(2-) → ADP + Glycogen + proton  (cytosol)
   Genes: SPD_RS05405
   MetaNetX MNXR80378

16. glycogen phosphorylase
   Glycogen + hydrogenphosphate → D-Glucose 1-phosphate  (cytosol)
   Genes: SPD_RS10235
   MetaNetX MNXR93939

17. Alpha-Glucosidase, EC 3.2.1.20
   Water + Maltose → 2 D-glucose  (cytosol)
   Genes: SPD_RS01560
   KEGG R00028; MetaNetX MNXR101350

18. maltose-6-phosphate hydrolase, EC 3.2.1.122
   Water + Maltose 6-phosphate → D-Glucose 6-phosphate + D-glucose  (cytosol)
   MetaNetX MNXR93691

19. trehalose-6-phosphate hydrolase, EC 3.2.1.93
   Water + alpha,alpha-Trehalose 6-phosphate → D-Glucose 6-phosphate + D-glucose  (cytosol)
   Genes: SPD_RS08865
   MetaNetX MNXR93690

Genes: SPD_RS10240, SPD_RS09745, SPD_RS01345, SPD_RS10235, SPD_RS05405, SPD_RS01560, SPD_RS08865